Nucleocytoplasmic transport - Haloquadratum walsbyi DSM 16790
KEGG pathway hwa03013
Organism: Haloquadratum walsbyi DSM 16790 (Prokaryotes > Archaea > Methanobacteriota > Haloquadratum)
The steps and any description are KEGG's general ones. This genome's genes are matched to them by orthology.
Class: Genetic Information Processing > Translation

[Genes]
- HQ_2800A: homolog to translation elongation factor aEF-1 alpha subunit [K03231]
- tef1a (HQ_3385A): translation elongation factor aEF-1 alpha subunit [K03231]
- HQ_3435A: NMD3 family protein [K07562]
